Nitrogen metabolism in Bacteroides fragilis (strain 638R)
Subsystem of Path2Models BMID000000141545, a genome-scale metabolic model of Bacteroides fragilis (strain 638R). It holds 13 reactions and 20 genes.
The model assigns no subsystems; reactions are grouped by the KEGG pathway of their KEGG reaction, so a group may be only a fragment of its pathway. Arrows are two-way because the pipeline did not curate directions.

1. L-Glutamate:ammonia ligase (ADP-forming), EC 6.3.1.2
   H(+) + L-glutamine zwitterion + ADP + phosphate <-> NH4(+) + ATP + L-glutamate  (intracellular)
   Genes: BF638R_1018 or BF638R_2353 or BF638R_0460 or MetaCyc_GHND_980_MONOMER or MetaCyc_GHND_2271_MONOMER

2. L-Glutamate:NADP+ oxidoreductase (transaminating), EC 1.4.1.13
   H(+) + 2-oxoglutarate + L-glutamine zwitterion + NADPH <-> NADP(+) + 2 L-glutamate  (intracellular)
   Genes: BF638R_0987 or BF638R_0594 or BF638R_1601 or BF638R_3436 or BF638R_3459 or BF638R_2653 or MetaCyc_GHND_949_MONOMER

3. L-glutamate:NAD+ oxidoreductase (transaminating), EC 1.4.1.14
   H(+) + NADH(2-) + 2-oxoglutarate + L-glutamine zwitterion <-> NAD(+) + 2 L-glutamate  (intracellular)
   Genes: BF638R_0987 or BF638R_0594 or BF638R_1601 or BF638R_3436 or BF638R_3459 or BF638R_2653

4. L-Glutamate:NADP+ oxidoreductase (deaminating), EC 1.4.1.13, 1.4.1.2, 1.4.1.3, 1.4.1.4
   H2O + NADP(+) + L-glutamate <-> H(+) + NH4(+) + 2-oxoglutarate + NADPH  (intracellular)
   Genes: BF638R_3436 or BF638R_3459 or BF638R_0594 or BF638R_0987 or BF638R_1601 or MetaCyc_GHND_949_MONOMER

5. L-glutamate:NAD+ oxidoreductase (deaminating), EC 1.4.1.2, 1.4.1.3, 1.4.1.4
   H2O + NAD(+) + L-glutamate <-> H(+) + NADH(2-) + NH4(+) + 2-oxoglutarate  (intracellular)
   Genes: BF638R_3436 or BF638R_3459 or BF638R_0594 or BF638R_0987 or BF638R_1601 or MetaCyc_GHND_3332_MONOMER or MetaCyc_GHND_3354_MONOMER

6. NIRBD-RXN.c, EC 1.6.6.-, 1.7.1.4
   5 H(+) + 3 NADH(2-) + nitrite <-> NH4(+) + 2 H2O + 3 NAD(+)  (intracellular)
   Genes: BF638R_0427 or BF638R_0428

7. ammonia:NAD+ oxidoreductase, EC 1.7.1.10, 1.7.99.1
   2 H(+) + NADH(2-) + hydroxylamine <-> NH4(+) + H2O + NAD(+)  (intracellular)
   Genes: MetaCyc_GHND_2181_MONOMER

8. ammonia:ferricytochrome-c oxidoreductase, EC 1.7.2.2
   6 H(+) + nitrite + 6 ferrocytochrome c <-> NH4(+) + 2 H2O + 6 ferricytochrome c  (intracellular)
   Genes: BF638R_0427 or BF638R_0428

9. Reduced flavodoxin:dinitrogen oxidoreductase (ATP-hydrolysing), EC 1.19.6.1
   H2O + ATP + 6 a reduced flavodoxin + dinitrogen <-> 2 NH4(+) + 6 an oxidized flavodoxin + ADP + phosphate  (intracellular)
   Genes: BF638R_1638 or BF638R_2696

10. reduced ferredoxin:dinitrogen oxidoreductase (ATP-hydrolysing), EC 1.18.6.1
   8 H(+) + 8 reduced ferredoxin + 16 H2O + 16 ATP + dinitrogen <-> 2 NH4(+) + 8 oxidized ferredoxin + 16 ADP + 16 phosphate + H2  (intracellular)
   Genes: BF638R_1638 or BF638R_2696

11. Ammonia:ferredoxin oxidoreductase, EC 1.7.7.1
   7 H(+) + nitrite + 6 reduced ferredoxin <-> NH4(+) + 6 oxidized ferredoxin + 2 H2O  (intracellular)
   Genes: BF638R_0427 or BF638R_0428

12. Nitrite reductase (NAD(P)H), EC 1.7.1.4
   5 H(+) + nitrite + 3 NADPH <-> NH4(+) + 2 H2O + 3 NADP(+)  (intracellular)
   Genes: BF638R_0427 or BF638R_0428

13. carbonate hydro-lyase (carbon-dioxide-forming), EC 1.6.5.4, 4.2.1.1
   H(+) + bicarbonate <-> CO(2) + H2O  (intracellular)
   Genes: BF638R_3149